1244529.3 (emmamglass/Bacterial_Pathogens_GENRE_Database), a genome-scale metabolic model of Campylobacter fetus subsp. testudinum Sp3: subsystems with one or two reactions
The model file names no subsystems; reactions are grouped by the subsystem or pathway that their identifiers have in BiGG, VMH, KEGG or MetaCyc, so a group may be only a fragment of its pathway.
The model names genes by KEGG entries, such as camp:CFT03427_1355. These are probably homologs, not this organism's own genes.

Galactose metabolism
1. 4-epimerase (rxn38829_c), EC 5.1.3.2
   UDP-glucose <-> UDP-galactose  (cytosol)
   Genes: camp:CFT03427_1355
2. Galactan Galactohydrolase (rxn07043_c), EC 3.2.1.145, 3.2.1.23
   H2O -> beta D-Galactose  (cytosol)
   Genes: pdi:BDI_1518

Carbon fixation in photosynthetic organisms
1. Transketolase, Putative (rxn31366_c), EC 2.2.1.1
   D-fructose-6-phosphate + Glyceraldehyde3-phosphate <-> D-Xylulose5-phosphate + D-Erythrose4-phosphate  (cytosol)
   Genes: camp:CFT03427_1547 or camp:CFT03427_1548 or camp:CFT03427_0070
2. Sedoheptulose 1,7-Bisphosphate D-Glyceraldehyde-3-Phosphate-Lyase (rxn31868_c), EC 4.1.2.-, 4.1.2.13
   Glycerone-phosphate + D-Erythrose4-phosphate <-> Sedoheptulose 1,7-bisphosphate  (cytosol)
   Genes: camp:CFT03427_0519

Sphingolipid metabolism
1. Sulfatide sulfohydrolase (rxn06798_c), EC 3.1.6.1, 3.1.6.8
   Sulfatide + H2O <-> Cerebroside + Sulfate + H+  (cytosol)
   Genes: vir:X953_15095

Steroid hormone biosynthesis
1. Estrone 3-sulfate sulfohydrolase (rxn02798_c), EC 3.1.6.1, 3.1.6.2
   Estrone 3-sulfate + H2O -> Estrone + Sulfate + H+  (cytosol)
   Genes: vir:X953_15095

Styrene degradation
1. Acrylamidase (rxn38278_c), EC 3.5.1.4
   Acrylamide + H2O -> Acrylate + NH3  (cytosol)
   Genes: lagg:B0E33_10030 or mvq:MYVA_1393
2. NIT2 (NITRILASE 2) (rxn31354_c), EC 3.5.5.1
   NH3 + PACT -> Benzyl cyanide + 2 H2O + H+  (cytosol)
   Genes: camp:CFT03427_0618

molybdenum cofactor biosynthesis
1. ATP:molybdopterin adenylyltransferase (rxn16574_c), EC 2.7.7.75
   Molybdopterin + ATP <-> 5'-O-{[({[(5aR,8R,9aR)-2-amino-4-oxo-6-sulfanyl-7-sulfido-3,5,5a,8,9a,10-hexahydro-4H-pyrano[3,2-g]pteridin-8-yl]methoxy}phosphinato)oxy]phosphinato}adenosine + PPi  (cytosol)
   Genes: camp:CFT03427_0855 or rpne:NCTC8284_03738
2. Adenylyl-Molybdopterin:Molybdate Molybdate Transferase (Amp-Forming) (rxn16583_c), EC 2.10.1.1
   Molybdate + 5'-O-{[({[(5aR,8R,9aR)-2-amino-4-oxo-6-sulfanyl-7-sulfido-3,5,5a,8,9a,10-hexahydro-4H-pyrano[3,2-g]pteridin-8-yl]methoxy}phosphinato)oxy]phosphinato}adenosine + H+ <-> Mo-molybdopterin + H2O + AMP  (cytosol)
   Genes: camp:CFT03427_0885 or camp:CFT03427_0199 or iva:Isova_2221 or aai:AARI_04680 or dsa:Desal_3184

Kdo transfer to lipid IVA III (Chlamydia)
1. Cmp-3-Deoxy-D-Manno-Oct-2-Ulosonate:(Kdo)2-Lipid Iva 3-Deoxy-D-Manno-Oct-2-Ulosonate Transferase [(2->8) Glycosidic Bond-Forming] (rxn16607_c), EC 2.4.99.14
   CMP-KDO + kdo2-lipid iva <-> Kdo3-lipid IVA + CMP + H+  (cytosol)
   Genes: rva:Rvan_1735 or hor:Hore_18890 or camp:CFT03427_1023 or hhl:Halha_2401

Phosphonate and phosphinate metabolism
1. Phosphoenolpyruvate 2,3-phosphonomutase (rxn00462_c), EC 5.4.2.9
   3-Phosphonopyruvate -> Phosphoenolpyruvate + H+  (cytosol)
   Genes: sdn:Sden_1161

Glycosphingolipid biosynthesis - ganglio series
1. N-Acetyl-D-galactosaminyl-(N-acetylneuraminyl)-D-galactosyl-D- glucosylceramide N-acetylhexosaminohydrolase (rxn15478_c), EC 3.2.1.52
   GM2 + H2O <-> N-Acetyl-beta-D-galactosamine + GM3  (cytosol)
   Genes: gdj:Gdia_1396

pyruvate fermentation to acetate and lactate I
1. Pyruvate Dehydrogenase (rxn30418_c), EC 1.2.1.-, 1.2.1.M10, 1.2.4.1
   NAD + CoA + Pyruvate <-> NADH + CO2 + Acetyl-CoA  (cytosol)
   Genes: vmo:VMUT_1161

beta-Alanine metabolism
1. L-Aspartate 1-Carboxy-Lyase (Beta-Alanine-Forming) (rxn00346_c), EC 4.1.1.11, 4.1.1.15
   L-Aspartate + H+ -> beta-Alanine + CO2  (cytosol)
   Genes: camp:CFT03427_0065 or hey:MWE_1561
2. Pantoate:Beta-Alanine Ligase (Amp-Forming) (rxn35352_c), EC 6.3.2.1
   Pantoate + ATP + beta-Alanine -> PAN + PPi + AMP + 2 H+  (cytosol)
   Genes: camp:CFT03427_1333

superpathway of seleno-compound metabolism
1. O3-Acetyl-L-serine acetate-lyase (adding hydrogen sulfide) (rxn35480_c), EC 2.5.1.47
   O-Acetyl-L-serine + Selenide <-> Selenocysteine + Acetate  (cytosol)
   Genes: has:Halsa_2343 or cfp:CR44_04645

Taurine and hypotaurine metabolism
1. Acetate Kinase (Ec:2.7.2.1) (rxn34299_c), EC 2.7.2.15
   ATP + Acetate <-> ADP + Acetylphosphate  (cytosol)
   Genes: camp:CFT03427_0806
2. Acetyl-Coa:Phosphate Acetyltransferase (rxn34298_c), EC 2.3.1.8
   Phosphate + Acetyl-CoA <-> CoA + Acetylphosphate  (cytosol)
   Genes: camp:CFT03427_0807

Xylene degradation
1. 2-Hydroxy-5-Methyl-Cis,Cis-Muconate 2-Oxo-5-Methyl-Cis-Muconate Isomerase (rxn03690_c), EC 5.3.2.-
   2-Hydroxy-5-methyl-cis,cis-muconate <-> 2-Oxo-5-methyl-cis-muconate  (cytosol)
   Genes: camp:CFT03427_1435 or camp:CFT03427_0316

Zeatin biosynthesis
1. delta2-isopentenyl-diphosphate:tRNA isopentenyltransferase (rxn14073_c), EC 2.5.1.75
   DMAPP + tRNA <-> tRNA containing 6-isopentenyladenosine + PPi  (cytosol)
   Genes: camp:CFT03427_0224

superpathway of (Kdo)2-lipid A biosynthesis
1. D-Arabinose-5-Phosphate Aldose-Ketose-Isomerase (rxn32044_c), EC 5.3.1.13
   D-Ribulose5-phosphate <-> D-Arabinose5-phosphate  (cytosol)
   Genes: camp:CFT03427_1749

C5-Branched dibasic acid metabolism
1. Itaconate--CoA ligase (ADP-forming) (rxn30152_c), EC 6.2.1.5
   Itaconate + ATP + CoA <-> Itaconyl-CoA + ADP + Phosphate  (cytosol)
   Genes: camp:CFT03427_0903 or camp:CFT03427_0904

Biosynthesis of ansamycins
1. 1-deoxy-1-imino-D-erythrose 4-phosphate synthase (rxn38499_c), EC 2.2.1.1
   Aminofructose 6-phosphate + ribose-5-phosphate <-> Iminoerythrose 4-phosphate + Sedoheptulose7-phosphate  (cytosol)
   Genes: camp:CFT03427_1547 or camp:CFT03427_1548 or camp:CFT03427_0070

Tyrosine metabolism
1. 3-Fumarylpyruvate Fumarylhydrolase (rxn00801_c), EC 3.7.1.-, 3.7.1.20, 3.7.1.5
   3-Fumarylpyruvate + H2O -> Pyruvate + H+ + Fumarate  (cytosol)
   Genes: aqt:FN924_17550

Cyanoamino acid metabolism
1. alpha-Aminopropiononitrile aminohydrolase (rxn15410_c), EC 3.5.5.1
   alpha-Aminopropiononitrile + 2 H2O + H+ <-> NH3 + D-Alanine  (cytosol)
   Genes: camp:CFT03427_0618
2. gamma-Amino-gamma-cyanobutanoate aminohydrolase (rxn15274_c), EC 3.5.5.1
   4-Amino-4-cyanobutanoic acid + 2 H2O <-> NH3 + D-Glutamate  (cytosol)
   Genes: camp:CFT03427_0618

Biosynthesis of unsaturated fatty acids
1. rxn07573 (rxn07573_c), EC 1.1.1.-
   3-Oxostearoyl-CoA + NADPH + H+ <-> 3-Hydroxystearoyl-CoA + NADP  (cytosol)
   Genes: hcp:HCN_0758 or pmx:PERMA_1399 or mcak:MCCS_04690 or camp:CFT03427_1325

Butirosin and neomycin biosynthesis
1. FMN reductase (rxn13939_c), EC 1.5.1.-, 1.5.1.29, 1.5.1.38
   NADPH + FMN + H+ <-> NADP + FMNH2  (cytosol)
   Genes: arh:AHiyo8_35660

Biosynthesis of vancomycin group antibiotics
1. rxn04476 (rxn04476_c)
   dTDP-3-amino-2,3,6-trideoxy-D-threo-hexopyranos-4-ulose + S-Adenosyl-L-methionine -> dTDP-3-amino-2,3,6-trideoxy-C-methyl-D-erythro-hexopyranos-4-ulose + S-Adenosyl-homocysteine + H+  (cytosol)
   Genes: kphy:AOZ06_22645

S-methyl-5'-thioadenosine degradation III
1. S-Methyl-5'-Thioadenosine Amidohydrolase (rxn16503_c), EC 3.5.4.31
   5-Methylthioadenosine + H2O + H+ <-> 5'-Deoxy-5'-methylthioinosine + NH3  (cytosol)
   Genes: metf:CFE53_00570

D-Arginine and D-ornithine metabolism
1. D-Arginine:2-oxoglutarate aminotransferase (rxn06281_c), EC 2.6.1.21
   D-Arginine + 2-Oxo acid <-> 2-Oxo-5-guanidinopentanoate + D-Amino acid  (cytosol)
   Genes: camp:CFT03427_0568
2. D-Ornithine:2-oxoglutarate aminotransferase (rxn06168_c), EC 2.6.1.21
   D-Ornithine + 2-Oxo acid <-> 2-Oxo-5-aminovalerate + D-Amino acid  (cytosol)
   Genes: camp:CFT03427_0568

Drug metabolism - other enzymes
1. 6-thioinosine 5'-monophosphate:NAD+ oxidoreductase (rxn11768_c), EC 1.1.1.205
   6-Thioinosine 5'-monophosphate + H2O + NAD <-> 6-Thioxanthine 5'-monophosphate + NADH + H+  (cytosol)
   Genes: fcn:FN3523_0610 or camp:CFT03427_0615
2. 6-Thioxanthine 5'-Monophosphate:L-Glutamine Amido-Ligase (Amp-Forming) (rxn11772_c), EC 6.3.5.2
   H2O + ATP + L-Glutamine + 6-Thioxanthine 5'-monophosphate <-> 6-Thioguanosine monophosphate + PPi + AMP + L-Glutamate + 3 H+  (cytosol)
   Genes: camp:CFT03427_1241 or sula:BFU36_10930

Arachidonic acid metabolism
1. Phosphatidylcholine 2-acylhydrolase (rxn13951_c), EC 3.1.1.4
   H2O + Lecithin <-> Arachidonate + 2-Lysolecithin  (cytosol)
   Genes: dpb:BABL1_gene_172 or cfp:CR44_01045

Linoleic acid metabolism
1. Phosphatidylcholine 2-acylhydrolase (rxn07180_c), EC 3.1.1.4
   H2O + Lecithin <-> Linoleate + 2-Lysolecithin  (cytosol)
   Genes: dpb:BABL1_gene_172 or cfp:CR44_01045

alpha-Linolenic acid metabolism
1. rxn07649 (rxn07649_c), EC 3.1.1.4
   H2O + Lecithin <-> Linolenate + 2-Lysolecithin  (cytosol)
   Genes: dpb:BABL1_gene_172 or cfp:CR44_01045
2. rxn07650 (rxn07650_c), EC 3.1.1.32
   H2O + Lecithin <-> 3-Lysolecithin + Linolenate  (cytosol)
   Genes: cfp:CR44_01045

Caprolactam degradation
1. N-cyclohexylformamide hydro-lyase (rxn04023_c), EC 4.2.1.103
   N-Cyclohexylformamide + H+ <-> Cyclohexyl isocyanide + H2O  (cytosol)
   Genes: cco:CCC13826_1476

cyanate degradation
1. Carbonic acid hydro-lyase (rxn37640_c), EC 4.2.1.1
   H+ + H2CO3 <-> H2O + CO2  (cytosol)
   Genes: camp:CFT03427_1681

N-Glycan biosynthesis
1. GDPmannose:dolichyl-phosphate O-beta-D-mannosyltransferase (rxn05918_c), EC 2.4.1.83
   Dolichyl phosphate + H+ + GDP-mannose <-> Dolichyl phosphate D-mannose + GDP  (cytosol)
   Genes: mag:amb1082

Fluorobenzoate degradation
1. 5-fluoromuconolactone lactonohydrolase (rxn07908_c), EC 3.1.1.45
   5-Fluoromuconolactone + H2O <-> F- + 2 H+ + Maleylacetate  (cytosol)
   Genes: xba:C7S18_18470
2. 4-fluoromuconolactone lactonohydrolase (rxn07909_c), EC 3.1.1.45
   4-Fluoromuconolactone + H2O <-> 2 H+ + F- + Maleylacetate  (cytosol)
   Genes: xba:C7S18_18470

Toluene degradation
1. Dienelactone Hydrolase (rxn16084_c), EC 3.1.1.45
   2-Chloro-5-methyl-cis-dienelactone + H2O <-> 2-Chloro-5-methylmaleylacetate + H+  (cytosol)
   Genes: xba:C7S18_18470
2. Dienelactone Hydrolase (rxn16082_c), EC 3.1.1.45
   3-Chloro-2-methylmaleylacetate + H+ -> 3-Chloro-2-methyldienelactone + H2O  (cytosol)
   Genes: xba:C7S18_18470

trichloroethene degradation
1. RXN-9151 (rxn25396_c), EC 1.21.21.-
   TCE + NADPH + O2 <-> Cl- + NADP + H+ + Dichloroacetate  (cytosol)

superpathway of indole-3-acetate conjugate biosynthesis
1. rxn46381_c
   ATP + L-Leucine + Indoleacetate -> PPi + AMP + H+  (cytosol)

Inositol phosphate metabolism
1. CDPdiacylglycerol:myo-inositol 3-phosphatidyltransferase (rxn06046_c), EC 2.7.8.11
   L-Inositol + CDP-diacylglycerol <-> 1-Phosphatidyl-myo-inositol + CMP + H+  (cytosol)
2. 1-Phosphatidyl-D-myo-inositol inositolphosphohydrolase (rxn06362_c), EC 3.1.4.3, 4.6.1.13
   H2O + 1-Phosphatidyl-myo-inositol <-> H+ + Inositol 1-phosphate + 1,2-Diacyl-sn-glycerol  (cytosol)

hydrogen sulfide biosynthesis II (mammalian)
1. rxn45238_c
   L-Cysteine <-> H2S + (2R)-2-azaniumyl-4-{[(2R)-2-azaniumyl-2-carboxylatoethyl]sulfanyl}butanoate  (cytosol)

lovastatin biosynthesis
1. Acyl-Coa:Malonyl-Coa C-Acyltransferase (Decarboxylating, Oxoacyl- And Enoyl-Reducing, Thioester-Hydrolysing) (rxn07217_c), EC 2.3.1.161
   11 NADPH + S-Adenosyl-L-methionine + Acetyl-CoA + 18 H+ + 8 Malonyl-CoA -> Dihydromonacolin L + 6 H2O + 11 NADP + 9 CoA + 8 CO2 + S-Adenosyl-homocysteine  (cytosol)

L-histidine degradation VI
1. Hydrolysis (non-enzymatic) (rxn35319_c)
   H2O + 4-Oxoglutaramate -> NH3 + 2-Oxoglutarate  (cytosol)

L-proline biosynthesis II (from arginine)
1. Citrullinase (rxn32164_c), EC 3.5.1.20
   H2O + 2 H+ + Citrulline <-> CO2 + NH3 + Ornithine  (cytosol)

superpathway of chorismate metabolism
1. rxn47399_c, EC 2.6.1.85
   L-Glutamate -> L-Glutamine + Chorismate  (cytosol)

superpathway of coenzyme A biosynthesis III (mammals)
1. type III pantothenate kinase (rxn42076_c), EC 2.7.1.33
   ADP + H+ -> ATP + PAN  (cytosol)